Benzoate degradation in Escherichia coli KTE221
Subsystem of AGORA2 Escherichia coli KTE221, a genome-scale metabolic model of Escherichia coli KTE221, version 2.01. It holds 3 reactions and 2 genes.

1. 3-oxoadipyl-CoA thiolase, EC 2.3.1.174
   CoA + 3-Oxoadipyl-CoA → Acetyl-CoA + Succinyl-CoA  (cytosol)

2. 1,2-dihydrodihydroxybenzoate dehydrogenase, EC 1.3.1.25
   cis-1,2-dihydroxycyclohexa-3,5-diene-1-carboxylate + NAD+ → Catechol + CO2 + H+ + NADH  (cytosol)
   Genes: WP_000347664.1

3. benzoylformate carboxy-lyase
   Benzoylformate + H+ ⇌ Benzaldehyde + CO2  (cytosol)
   Genes: A17G_RS07655

Genes: WP_000347664.1, A17G_RS07655